Pyruvate metabolism - Salmonella enterica subsp. enterica serovar Gallinarum/pullorum RKS5078
KEGG pathway sel00620
Organism: Salmonella enterica subsp. enterica serovar Gallinarum/pullorum RKS5078 (Prokaryotes > Bacteria > Enterobacteria > Salmonella)
Derived from the reference map by orthology, which does not show that the pathway is active here.
Class: Metabolism > Carbohydrate metabolism

Pyruvate oxidation, pyruvate => acetyl-CoA (module M00307, complete in this genome):
Step 1: Pyruvate + Thiamin diphosphate => 2-(alpha-Hydroxyethyl)thiamine diphosphate. Pyruvate + Thiamin diphosphate <=> 2-(alpha-Hydroxyethyl)thiamine diphosphate + CO2 (R00014, EC 1.2.4.1). Catalysed by pyruvate dehydrogenase E1 component: aceE (SPUL_0164).
Step 2: 2-(alpha-Hydroxyethyl)thiamine diphosphate + Enzyme N6-(lipoyl)lysine <=> [Dihydrolipoyllysine-residue acetyltransferase] S-acetyldihydrolipoyllysine + Thiamin diphosphate (R03270, EC 1.2.4.1). Catalysed by pyruvate dehydrogenase E1 component: aceE.
Step 3: [Dihydrolipoyllysine-residue acetyltransferase] S-acetyldihydrolipoyllysine <=> Acetyl-CoA + Enzyme N6-(dihydrolipoyl)lysine. Acetyl-CoA + Enzyme N6-(dihydrolipoyl)lysine <=> CoA + [Dihydrolipoyllysine-residue acetyltransferase] S-acetyldihydrolipoyllysine (R02569, EC 2.3.1.12). Catalysed by pyruvate dehydrogenase E2 component (dihydrolipoyllysine-residue acetyltransferase): aceF (SPUL_0165).
* Alternative to steps 1-3: Pyruvate => Acetyl-CoA. Pyruvate + CoA + NAD+ <=> Acetyl-CoA + CO2 + NADH + H+ (R00209, EC 1.2.1.104). Catalysed by pyruvate dehydrogenase E1 component: aceE; dihydrolipoyl dehydrogenase: lpdA (SPUL_0166); pyruvate dehydrogenase E2 component (dihydrolipoyllysine-residue acetyltransferase): aceF. Alternatively: 2 Reduced ferredoxin + Acetyl-CoA + CO2 + 2 H+ <=> 2 Oxidized ferredoxin + Pyruvate + CoA (R01196, EC 1.2.7.1). Catalysed by pyruvate-ferredoxin/flavodoxin oxidoreductase: nifJ (SPUL_1467). Alternatively: Pyruvate + CoA + Oxidized flavodoxin <=> Acetyl-CoA + CO2 + Reduced flavodoxin (R10866, EC 1.2.8.1). Catalysed by pyruvate-ferredoxin/flavodoxin oxidoreductase: nifJ.
Step 4: Enzyme N6-(dihydrolipoyl)lysine <=> Enzyme N6-(lipoyl)lysine. Enzyme N6-(dihydrolipoyl)lysine + NAD+ <=> Enzyme N6-(lipoyl)lysine + NADH + H+ (R07618, EC 1.8.1.4). Catalysed by dihydrolipoyl dehydrogenase: lpdA.

Phosphate acetyltransferase-acetate kinase pathway, acetyl-CoA => acetate (module M00579, complete in this genome):
Step 1: Acetyl-CoA <=> Acetyl phosphate. Acetyl-CoA + Orthophosphate <=> CoA + Acetyl phosphate (R00230, EC 2.3.1.8). Catalysed by phosphotransacetylase: eutD (SPUL_0414); phosphate acetyltransferase: pta (SPUL_0549).
Step 2: Acetyl phosphate <=> Acetate. ATP + Acetate <=> ADP + Acetyl phosphate (R00315, EC 2.7.2.1). Catalysed by acetate kinase: ackA (SPUL_0550).

CAM (Crassulacean acid metabolism), dark (module M00168, complete in this genome):
Step 1: Phosphoenolpyruvate + CO2 => Oxaloacetate. Orthophosphate + Oxaloacetate <=> H2O + Phosphoenolpyruvate + CO2 (R00345, EC 4.1.1.31). Catalysed by phosphoenolpyruvate carboxylase: ppc (SPUL_3538).
Step 2: Oxaloacetate <=> (S)-Malate. (S)-Malate + NAD+ <=> Oxaloacetate + NADH + H+ (R00342, EC 1.1.1.37). Catalysed by malate dehydrogenase: mdh (SPUL_3369).

Further reactions:
* (S)-Malate <=> Pyruvate + CO2. (S)-Malate + NADP+ <=> Pyruvate + CO2 + NADPH + H+ (R00216, EC 1.1.1.40). Catalysed by malate dehydrogenase (oxaloacetate-decarboxylating)(NADP+): maeB (SPUL_0409).
* Phosphoenolpyruvate => Pyruvate. ATP + Pyruvate <=> ADP + Phosphoenolpyruvate (R00200, EC 2.7.1.40). Catalysed by pyruvate kinase: pykF (SPUL_1195), pykA (SPUL_1772).
* Acetyl phosphate => Acetate. Acetyl phosphate + H2O <=> Acetate + Orthophosphate (R00317, EC 3.6.1.7). Catalysed by acylphosphatase: yccX (SPUL_1972).
* Acetyl-CoA + Formate <=> Pyruvate. Acetyl-CoA + Formate <=> CoA + Pyruvate (R00212, EC 2.3.1.54). Catalysed by formate C-acetyltransferase: pflB (SPUL_2035), tdcE (SPUL_3254).
* Acetate <=> Acetyl adenylate. ATP + Acetate <=> Diphosphate + Acetyl adenylate (R00316, EC 6.2.1.1). Catalysed by acetyl-CoA synthetase: acs (SPUL_4267).
* Acetyl adenylate <=> Acetyl-CoA. Acetyl adenylate + CoA <=> AMP + Acetyl-CoA (R00236, EC 6.2.1.1). Catalysed by acetyl-CoA synthetase: acs.
* Acetyl-CoA => Acetoacetyl-CoA. 2 Acetyl-CoA <=> CoA + Acetoacetyl-CoA (R00238, EC 2.3.1.9). Catalysed by acetyl-CoA C-acetyltransferase: yqeF (SPUL_3032).
* Acetyl-CoA => (S)-Malate. (S)-Malate + CoA <=> Acetyl-CoA + H2O + Glyoxylate (R00472, EC 2.3.3.9). Catalysed by malate synthase: aceB (SPUL_4188).
* (S)-Malate <=> Pyruvate. (S)-Malate + NAD+ <=> Pyruvate + CO2 + NADH + H+ (R00214, EC 1.1.1.38). Catalysed by malate dehydrogenase (oxaloacetate-decarboxylating): sfcA (SPUL_1374).
* Pyruvate => Acetate. Pyruvate + Ubiquinone + H2O <=> Acetate + Ubiquinol + CO2 (R03145, EC 1.2.5.1). Catalysed by pyruvate dehydrogenase (quinone): poxB (SPUL_2070).
* Acetyl-CoA => Malonyl-CoA. ATP + Acetyl-CoA + HCO3- <=> ADP + Orthophosphate + Malonyl-CoA (R00742, EC 6.4.1.2). Catalysed by acetyl-CoA carboxylase, biotin carboxylase subunit: accC (SPUL_3390); acetyl-CoA carboxylase carboxyl transferase subunit alpha: accA (SPUL_0252); acetyl-CoA carboxylase biotin carboxyl carrier protein: accB (SPUL_3389).
* Pyruvate <=> (R)-Lactate. (R)-Lactate + Quinone <=> Pyruvate + Hydroquinone (R11591, EC 1.1.5.12). Catalysed by D-lactate dehydrogenase (quinone): dld (SPUL_0723).
* (R)-Lactate <=> Pyruvate. (R)-Lactate + NAD+ <=> Pyruvate + NADH + H+ (R00704, EC 1.1.1.28). Catalysed by D-lactate dehydrogenase (quinone): dld; D-lactate dehydrogenase: ldhA (SPUL_1463).
* Oxaloacetate <=> Phosphoenolpyruvate. ATP + Oxaloacetate <=> ADP + Phosphoenolpyruvate + CO2 (R00341, EC 4.1.1.49). Catalysed by phosphoenolpyruvate carboxykinase (ATP): pckA (SPUL_4080).
* Phosphoenolpyruvate => Pyruvate. Nucleoside triphosphate + Pyruvate <=> NDP + Phosphoenolpyruvate (R02320, EC 2.7.1.40). Catalysed by pyruvate kinase: pykF, pykA.
* Oxaloacetate => Pyruvate. Oxaloacetate + 2 Sodium cation <=> Pyruvate + CO2 + 2 Sodium cation (R12212, EC 7.2.4.2). Catalysed by oxaloacetate decarboxylase (Na+ extruding) subunit alpha: SPUL_0059, SPUL_2209, SPUL_3362; oxaloacetate decarboxylase (Na+ extruding) subunit gamma: SPUL_0060, SPUL_3363; carboxybiotin decarboxylase: SPUL_0058, SPUL_2208, SPUL_3361.
* (S)-Malate <=> Fumarate. (S)-Malate <=> Fumarate + H2O (R01082, EC 4.2.1.2). Catalysed by fumarate hydratase D: SPUL_1205; fumarate hydratase, class I: fumA (SPUL_1282); fumarate hydratase subunit alpha: SPUL_2214; fumarate hydratase subunit beta: SPUL_2215; fumarate hydratase, class II: fumC (SPUL_1283).
* Fumarate => Succinate. Quinone + Succinate <=> Hydroquinone + Fumarate (R02164, EC 1.3.5.1). Catalysed by succinate dehydrogenase flavoprotein subunit: frdA (SPUL_4336); succinate dehydrogenase iron-sulfur subunit: frdB (SPUL_4335); succinate dehydrogenase subunit C: frdC (SPUL_4334); succinate dehydrogenase subunit D: frdD (SPUL_4333).
* (S)-Lactate => Pyruvate. (S)-Lactate + 2 Ferricytochrome c <=> Pyruvate + 2 Ferrocytochrome c + 2 H+ (R00196, EC 1.1.2.3). Catalysed by L-lactate dehydrogenase (cytochrome): lldD (SPUL_3870).
* Ethanol <=> Acetaldehyde. Ethanol + NADP+ <=> Acetaldehyde + NADPH + H+ (R00746, EC 1.1.1.2). Catalysed by alcohol/geraniol dehydrogenase (NADP+): yjgB (SPUL_4462).
* Acetaldehyde <=> Acetyl-CoA. Acetaldehyde + CoA + NAD+ <=> Acetyl-CoA + NADH + H+ (R00228, EC 1.2.1.10). Catalysed by aldehyde dehydrogenase: eutE (SPUL_0417); acetaldehyde dehydrogenase / alcohol dehydrogenase: adhE (SPUL_1563).
* Acetaldehyde <=> Acetate. Acetaldehyde + NADP+ + H2O <=> Acetate + NADPH + H+ (R00711, EC 1.2.1.-). Catalysed by aldehyde dehydrogenase: aldB (SPUL_3885).
* Ethanol <=> Acetaldehyde. Ethanol + NAD+ <=> Acetaldehyde + NADH + H+ (R00754, EC 1.1.1.1). Catalysed by S-(hydroxymethyl)glutathione dehydrogenase / alcohol dehydrogenase: SPUL_1442; alcohol dehydrogenase: eutG (SPUL_0419); acetaldehyde dehydrogenase / alcohol dehydrogenase: adhE; alcohol dehydrogenase, propanol-preferring: adhP (SPUL_1375).
* (R)-S-Lactoylglutathione => (R)-Lactate. (R)-S-Lactoylglutathione + H2O <=> Glutathione + (R)-Lactate (R01736, EC 3.1.2.6). Catalysed by hydroxyacylglutathione hydrolase: SPUL_2010, gloB (SPUL_2721).
* (R)-Lactaldehyde <=> Methylglyoxal. (R)-Lactaldehyde + NAD+ <=> Methylglyoxal + NADH + H+ (R02527, EC 1.1.1.79). Catalysed by glyoxylate/hydroxypyruvate reductase: ycdW (SPUL_0934).
* (R)-S-Lactoylglutathione <=> Methylglyoxal. (R)-S-Lactoylglutathione <=> Glutathione + Methylglyoxal (R02530, EC 4.4.1.5). Catalysed by lactoylglutathione lyase: gloA (SPUL_1250).

Other genes on the map:
* yiaE (SPUL_3921): putative 2-hydroxyacid dehydrogenase [K00090; EC 1.1.1.79, 1.1.1.81, 1.1.1.215]

Modules complete in this genome:
* Phosphate acetyltransferase-acetate kinase pathway, acetyl-CoA => acetate (M00579)
* CAM (Crassulacean acid metabolism), dark (M00168)
* Pyruvate oxidation, pyruvate => acetyl-CoA (M00307)
